# Triacylglycerol Degradation TG(18:3(6Z,9Z,12Z)/18:2(9Z,12Z)/22:1(13Z)) (SMP0013247, PW014111)

Organism: Arabidopsis thaliana
Category: Metabolite Pathway / Metabolic

## Description
In higher plants, the primary seed storage reserve is triacylglycerol rather than carbohydrates. Thus, triacylglycerol degradation is an important pathway from which plants obtain energy for growth. First, triacylglycerol lipase, an enzyme localized to the oil body (storage vacuole) membrane, catalyzes the conversion of a triglyceride into a 1,2-diglyceride. Second, the predicted enzyme diglyceride lipase (coloured orange in the image) is theorized to catalyze the conversion of a 1,2-diglyceride iinto a 2-acylglycerol. Third, a 2-acylglycerol is spontaneously converted into a 1-monoglyceride. Fourth, acylhydrolase catalyzes the conversion of a 1-monoglyceride into glycerol. Fifth, glycerol kinase catalyzes the conversion of glycerol into glycerol 3-phosphate. Sixth, glycerol-3-phosphate dehydrogenase (coloured dark green in the image), localized to the mitochondrial inner membrane, catalyzes the conversion of glycerol 3-phosphate into glycerone phosphate.

## Proteins
glycerol kinase (NHO1, Q9M8L4); acylhydrolase (DSEL, O49523); glycerol 3-phosphate transporter (?, Z0Z000); glycerol-3-phosphate dehydrogenase (SDP6, Q9SS48); diglyceride lipase (?, Z0Z000); triacylglycerol lipase (SDP1, Q9LZA6)

## Metabolites
Adenosine diphosphate; Adenosine triphosphate; DG(18:3(6Z,9Z,12Z)/18:2(9Z,12Z)/0:0); Erucic acid; Gamma-Linolenic acid; Glycerol; Glycerol 3-phosphate; Glycerone phosphate; Hydrogen Ion; Linoleic acid; MG(0:0/18:2(9Z,12Z)/0:0); MG(18:2(9Z,12Z)/0:0/0:0); TG(18:3(6Z,9Z,12Z)/18:2(9Z,12Z)/22:1(13Z)); Water; an electron-transfer quinone; electron-transfer quinol

## Reactions and transport
1. Water + TG(18:3(6Z,9Z,12Z)/18:2(9Z,12Z)/22:1(13Z)) => Hydrogen Ion + Erucic acid + DG(18:3(6Z,9Z,12Z)/18:2(9Z,12Z)/0:0); catalysed by triacylglycerol lipase (SDP1); EC 3.1.1.3
2. Water + DG(18:3(6Z,9Z,12Z)/18:2(9Z,12Z)/0:0) => Gamma-Linolenic acid + Hydrogen Ion + MG(0:0/18:2(9Z,12Z)/0:0); catalysed by diglyceride lipase (?); EC 3.1.1.34/3.1.1.79
3. MG(0:0/18:2(9Z,12Z)/0:0) => MG(18:2(9Z,12Z)/0:0/0:0); spontaneous
4. Water + MG(18:2(9Z,12Z)/0:0/0:0) => Glycerol + Linoleic acid + Hydrogen Ion; catalysed by acylhydrolase (DSEL); EC 3.1.1.23
5. Glycerol + Adenosine triphosphate <=> Adenosine diphosphate + Hydrogen Ion + Glycerol 3-phosphate; catalysed by glycerol kinase (NHO1); EC 2.7.1.30
6. Transport: Glycerol 3-phosphate [Cytosol] => Glycerol 3-phosphate [Mitochondrial Inner Membrane]; transporter: glycerol 3-phosphate transporter (?)
7. Glycerol 3-phosphate + an electron-transfer quinone => Glycerone phosphate + electron-transfer quinol; catalysed by glycerol-3-phosphate dehydrogenase (SDP6); EC 1.1.5.3

## Linked pathways
diacylglycerol and triacylglycerol biosynthesis via TG(18:3(6Z,9Z,12Z)/18:2(9Z,12Z)/22:1(13Z))

## References
PMID 22303259, PMID 21477884, PMID 14756771, PMID 12586344, PMID 11130712, PMID 27862469, PMID 11130713